Phenylalanine metabolism in Acinetobacter lwoffii WJ10621
Subsystem of AGORA2 Acinetobacter lwoffii WJ10621, a genome-scale metabolic model of Acinetobacter lwoffii WJ10621, version 2.01. It holds 13 reactions and 17 genes.

1. 3-deoxy-D-arabino-heptulosonate 7-phosphate synthetase (DDPA), EC 4.1.2.15
   D-Erythrose 4-phosphate + Water + Phosphoenolpyruvate -> 2-Dehydro-3-deoxy-D-arabino-heptonate 7-phosphate + hydrogenphosphate  (cytosol)
   Genes: unknown genes and (g.23426.CDS.549 or g.23426.CDS.264)

2. 3-dehydroquinate synthase (DHQS), EC 4.2.3.4
   2-Dehydro-3-deoxy-D-arabino-heptonate 7-phosphate -> 3-Dehydroquinate + hydrogenphosphate  (cytosol)
   Genes: g.23426.CDS.2577

3. 3-dehydroquinate dehydratase, irreversible (DHQTi), EC 4.2.1.10
   3-Dehydroquinate -> 3-Dehydroshikimate + Water  (cytosol)
   Genes: g.23426.CDS.776

4. shikimate dehydrogenase (SHK3Dr), EC 1.1.1.25
   3-Dehydroshikimate + proton + Nicotinamide adenine dinucleotide phosphate - reduced <-> Nicotinamide adenine dinucleotide phosphate + Shikimate  (cytosol)
   Genes: g.23426.CDS.2881

5. shikimate kinase (SHKK), EC 2.7.1.71
   ATP + Shikimate -> ADP + proton + Shikimate 5-phosphate  (cytosol)
   Genes: 1046625.3.2410_1.peg

6. 3-phosphoshikimate 1-carboxyvinyltransferase (PSCVT), EC 2.5.1.19
   Phosphoenolpyruvate + Shikimate 5-phosphate <-> 5-O-(1-Carboxyvinyl)-3-phosphoshikimate + hydrogenphosphate  (cytosol)
   Genes: 1046625.3.1055_23.peg

7. chorismate synthase (CHORS), EC 4.2.3.5
   5-O-(1-Carboxyvinyl)-3-phosphoshikimate -> chorismate + hydrogenphosphate  (cytosol)
   Genes: 1046625.3.495_9.peg

8. chorismate mutase (CHORM), EC 5.4.99.5
   chorismate -> Prephenate  (cytosol)
   Genes: 1046625.3.1057_10_13.peg

9. L-arogenate:2-oxoglutarate aminotransferase (LARGNAT), EC 2.6.1.57
   L-Arogenate + Oxaloacetate <-> L-aspartate + Prephenate  (cytosol)
   Genes: 1046625.3.1056_17.peg or 1046625.3.1576_20.peg or 1046625.3.1776_21.peg or 1046625.3.1832_16.peg or 1046625.3.2486_21.peg or 1046625.3.273_21.peg

10. prephenate dehydratase (PPNDH), EC 4.2.1.51
   proton + Prephenate -> Carbon dioxide + Water + keto-phenylpyruvate  (cytosol)
   Genes: 1046625.3.1057_10_13.peg

11. Phenylalanine Transaminase (PHETA1), EC 2.6.1.1, 2.6.1.42, 2.6.1.5, 2.6.1.57, 2.6.1.58, 2.6.1.9
   2-Oxoglutarate + L-phenylalanine <-> L-glutamate + keto-phenylpyruvate  (cytosol)
   Genes: 1046625.3.1056_17.peg or 1046625.3.1576_20.peg or 1046625.3.1776_21.peg or 1046625.3.1832_16.peg or 1046625.3.2486_21.peg or 1046625.3.273_21.peg

12. Phenylpyruvate:Oxygen Oxidoreductase (Hydroxylating, Decarboxylating) (PPOR), EC 1.13.11.27
   O2 + keto-phenylpyruvate -> 2-Hydroxyphenylacetate + Carbon dioxide  (cytosol)
   Genes: g.23426.CDS.945 or g.23426.CDS.945

13. Quinate:pyrroloquinoline-quinone 5-oxidoreductase (QUIDH), EC 1.1.99.25
   Pyrroloquinoline-quinone + Quinate -> 3-Dehydroquinate + Reduced pyrroloquinoline-quinone  (cytosol)
   Genes: g.23426.CDS.1771

Genes: 1046625.3.1057_10_13.peg, 1046625.3.495_9.peg, g.23426.CDS.549, g.23426.CDS.264, g.23426.CDS.2577, g.23426.CDS.776, 1046625.3.1056_17.peg, 1046625.3.1576_20.peg, 1046625.3.1776_21.peg, 1046625.3.1832_16.peg, 1046625.3.2486_21.peg, 1046625.3.273_21.peg, g.23426.CDS.945, 1046625.3.1055_23.peg, g.23426.CDS.1771, g.23426.CDS.2881, 1046625.3.2410_1.peg